One subsystem of Path2Models BMID000000142049, a genome-scale metabolic model of Streptococcus equi subsp. zooepidemicus (strain MGCS10565): 2 reactions and 2 genes.
The model assigns no subsystems; reactions are grouped by the KEGG pathway of their KEGG reaction, so a group may be only a fragment of its pathway. Arrows are two-way because the pipeline did not curate directions.

reaction | equation | compartment | EC | gene rule | PMID
ATP:acetate phosphotransferase | acetyl phosphate(2-) + ADP <=> acetate + ATP | intracellular | 2.7.2.1, 2.7.2.15 | Sez_0124 | -
L-glutamate:NAD+ oxidoreductase (deaminating) | H2O + NAD(+) + L-glutamate <=> H(+) + NADH(2-) + NH4(+) + 2-oxoglutarate | intracellular | 1.4.1.2, 1.4.1.3, 1.4.1.4 | Sez_1090 | -

Genes: Sez_0124, Sez_1090

Subsystem: Taurine and hypotaurine metabolism